Pathway: Sulfur metabolism - Streptococcus pyogenes M1 476 (serotype M1)
KEGG pathway spym00920
Organism: Streptococcus pyogenes M1 476 (serotype M1) (Prokaryotes > Bacteria > Bacilli > Streptococcus)
The steps and any description are KEGG's general ones. This genome's genes are matched to them by orthology.
Only part of this genome's gene assignments is listed here.
Class: Metabolism > Energy metabolism

Sulfur is an essential element for life and the metabolism of organic sulfur compounds plays an important role in the global sulfur cycle. Sulfur occurs in various oxidation states ranging from +6 in sulfate to -2 in sulfide (H2S). Sulfate reduction can occur in both an energy consuming assimilatory pathway and an energy producing dissimilatory pathway. The assimilatory pathway, which is found in a wide range of organisms, produces reduced sulfur compounds for the biosynthesis of S-containing amino acids and does not lead to direct excretion of sulfide. In the dissimilatory pathway, which is restricted to obligatory anaerobic bacterial and archaeal lineages, sulfate (or sulfur) is the terminal electron acceptor of the respiratory chain producing large quantities of inorganic sulfide. Both pathways start from the activation of sulfate by reaction with ATP to form adenylyl sulfate (APS). In the assimilatory pathway APS is converted to 3'-phosphoadenylyl sulfate (PAPS) and then reduced to sulfite, and sulfite is further reduced to sulfide by the assimilatory sulfite reductase. In the dissimilatory pathway APS is directly reduced to sulfite, and sulfite is further reduced to sulfide by the dissimilatory sulfite reductase. The capacity for oxidation of sulfur is quite widespread among bacteria and archaea, comprising phototrophs and chemolithoautotrophs. The SOX (sulfur-oxidation) system is a well-known sulfur oxidation pathway and is found in both photosynthetic and non-photosynthetic sulfur-oxidizing bacteria. Green sulfur bacteria and purple sulfur bacteria carry out anoxygenic photosynthesis with reduced sulfur compounds such as sulfide and elemental sulfur, as well as thiosulfate (in some species with the SOX system), as the electron donor for photoautotrophic growth. In some chemolithoautotrophic sulfur oxidizers (such as Thiobacillus denitrificans), it has been suggested that dissimilatory sulfur reduction enzymes operate in the reverse direction, forming a sulfur oxidation pathway from sulfite to APS and then to sulfate.

Cysteine biosynthesis, serine => cysteine (module M00021, complete in this genome):
1. L-Serine => O-Acetyl-L-serine. L-Serine + Acetyl-CoA <=> O-Acetyl-L-serine + CoA (R00586, EC 2.3.1.30). Catalysed by serine O-acetyltransferase: cysE (M1GAS476_0279).
2. O-Acetyl-L-serine + Hydrogen sulfide => L-Cysteine. O-Acetyl-L-serine + Hydrogen sulfide <=> L-Cysteine + Acetate (R00897, EC 2.5.1.47). Catalysed by cysteine synthase: cysM (M1GAS476_1405).

Further reactions:
- 3'-Phosphoadenylyl sulfate => Adenylyl sulfate. 3'-Phosphoadenylyl sulfate + H2O <=> Adenylyl sulfate + Orthophosphate (R00508, EC 3.1.3.7). Catalysed by bifunctional oligoribonuclease and PAP phosphatase NrnA: M1GAS476_0601.

Modules complete in this genome:
- Cysteine biosynthesis, serine => cysteine (M00021)
